. (ModelSEED/MicrobiomeNotebooks): Purine metabolism
Organism: an organism or community that the file does not name
70 reactions and 54 genes.
The model file names no subsystems; reactions are grouped by the subsystem or pathway that their identifiers have in BiGG, VMH, KEGG or MetaCyc, so a group may be only a fragment of its pathway.

1. XTP pyrophosphohydrolase (rxn01962_c0), EC 3.6.1.-, 3.6.1.19, 3.6.1.66
   H2O + XTP => PPi + 2 H+ + XMP  (cytosol)
   Genes: HPMDBE_17515

2. Xanthosine-5'-phosphate:L-glutamine amido-ligase (AMP-forming) (rxn00917_c0), EC 6.3.5.2
   H2O + ATP + L-Glutamine + XMP => PPi + AMP + L-Glutamate + 3 H+ + GMP  (cytosol)
   Genes: HPMDBE_10605 or HPMDBE_10610 or HPMDBE_10605 or HPMDBE_10610 or HPMDBE_21200

3. Guanosine 5'-monophosphate phosphohydrolase (rxn00913_c0), EC 3.1.3.5
   H2O + GMP => Phosphate + Guanosine  (cytosol)
   Genes: HPMDBE_08270 or HPMDBE_10435 or HPMDBE_15675

4. guanosine:phosphate alpha-D-ribosyltransferase (rxn01548_c0), EC 2.4.2.1, 2.4.2.15
   Phosphate + Guanosine <=> Guanine + Ribose 1-phosphate  (cytosol)
   Genes: HPMDBE_06250 or HPMDBE_12310

5. GMP:diphosphate 5-phospho-alpha-D-ribosyltransferase (rxn00915_c0), EC 2.4.2.22, 2.4.2.7, 2.4.2.8
   PRPP + Guanine => PPi + H+ + GMP  (cytosol)
   Genes: HPMDBE_11040

6. ATP:GMP phosphotransferase (rxn00239_c0), EC 2.7.4.8
   ATP + H+ + GMP <=> ADP + GDP  (cytosol)
   Genes: HPMDBE_00810

7. Deoxyguanosine:orthophosphate ribosyltransferase (rxn01446_c0), EC 2.4.2.1, 2.4.2.4
   Phosphate + Deoxyguanosine <=> Guanine + deoxyribose-1-phosphate  (cytosol)
   Genes: HPMDBE_06250 or HPMDBE_12310

8. Guanine aminohydrolase (rxn01225_c0), EC 3.5.4.3
   H2O + H+ + Guanine => NH3 + XAN  (cytosol)
   Genes: HPMDBE_06470

9. Xanthosine ribohydrolase (rxn01545_c0), EC 3.2.2.1, 3.2.2.8
   H2O + Xanthosine <=> D-Ribose + XAN  (cytosol)
   Genes: HPMDBE_03370

10. Inosine ribohydrolase (rxn01299_c0), EC 3.2.2.1, 3.2.2.2, 3.2.2.8
   H2O + Inosine <=> D-Ribose + HYXN  (cytosol)
   Genes: HPMDBE_03370

11. Guanosine ribohydrolase (rxn01226_c0), EC 3.2.2.1, 3.2.2.8
   H2O + Guanosine <=> D-Ribose + Guanine  (cytosol)
   Genes: HPMDBE_03370

12. IMP:diphosphate phospho-D-ribosyltransferase (rxn00836_c0), EC 2.4.2.8
   PRPP + HYXN => PPi + H+ + IMP  (cytosol)
   Genes: HPMDBE_11040

13. IMP:L-aspartate ligase (GDP-forming) (rxn00838_c0), EC 6.3.4.4
   GTP + L-Aspartate + IMP => Phosphate + GDP + 2 H+ + Adenylosuccinate  (cytosol)
   Genes: HPMDBE_21575

14. N6-(1,2-dicarboxyethyl)AMP AMP-lyase (fumarate-forming) (rxn00800_c0), EC 4.3.2.2
   Adenylosuccinate <=> AMP + Fumarate  (cytosol)
   Genes: HPMDBE_21275 or HPMDBE_21275

15. 1-(5'-Phosphoribosyl)-5-amino-4-(N-succinocarboxamide)-imidazole AMP-lyase (rxn03136_c0), EC 4.3.2.2
   SAICAR <=> H+ + Fumarate + AICAR  (cytosol)
   Genes: HPMDBE_21275

16. 10-Formyltetrahydrofolate:5'-phosphoribosyl-5-amino-4-imidazolecarboxamide formyltransferase (rxn03137_c0), EC 2.1.2.3
   10-Formyltetrahydrofolate + AICAR <=> Tetrahydrofolate + FAICAR  (cytosol)
   Genes: HPMDBE_10975

17. 10-Formyltetrahydrofolate:5'-phosphoribosylglycinamide formyltransferase (rxn03004_c0), EC 2.1.2.2
   10-Formyltetrahydrofolate + GAR <=> H+ + Tetrahydrofolate + N-Formyl-GAR  (cytosol)
   Genes: HPMDBE_16670

18. 5'-Phosphoribosylformylglycinamide:L-glutamine amido-ligase (ADP-forming) (rxn03084_c0), EC 6.3.5.3
   H2O + ATP + L-Glutamine + N-Formyl-GAR => ADP + Phosphate + L-Glutamate + H+ + 5'-Phosphoribosylformylglycinamidine  (cytosol)
   Genes: HPMDBE_14955 and HPMDBE_14955

19. 2-(Formamido)-N1-(5-phosphoribosyl)acetamidine cyclo-ligase (ADP-forming) (rxn02937_c0), EC 6.3.3.1
   ATP + 5'-Phosphoribosylformylglycinamidine => ADP + Phosphate + H+ + AIR  (cytosol)
   Genes: HPMDBE_12230

20. IMP 1,2-hydrolase (decyclizing) (rxn00832_c0), EC 2.1.2.3, 3.5.4.10
   H2O + IMP <=> FAICAR  (cytosol)
   Genes: HPMDBE_10975

21. Inosine 5'-monophosphate phosphohydrolase (rxn00831_c0), EC 3.1.3.5, 3.1.3.99
   H2O + IMP => Phosphate + Inosine  (cytosol)
   Genes: HPMDBE_08270 or HPMDBE_10435 or HPMDBE_15675

22. inosine:phosphate alpha-D-ribosyltransferase (rxn01358_c0), EC 2.4.2.1, 2.4.2.15
   Phosphate + Inosine <=> HYXN + Ribose 1-phosphate  (cytosol)
   Genes: HPMDBE_06250 or HPMDBE_12310

23. Deoxyinosine:orthophosphate ribosyltransferase (rxn01985_c0), EC 2.4.2.1, 2.4.2.4
   Phosphate + Deoxyinosine <=> HYXN + deoxyribose-1-phosphate  (cytosol)
   Genes: HPMDBE_06250 or HPMDBE_12310

24. Deoxyadenosine:orthophosphate ribosyltransferase (rxn01859_c0), EC 2.4.2.1
   Phosphate + Deoxyadenosine <=> Adenine + deoxyribose-1-phosphate  (cytosol)
   Genes: HPMDBE_06250 or HPMDBE_12310

25. Adenine aminohydrolase (rxn00926_c0), EC 3.5.4.2
   H2O + H+ + Adenine => NH3 + HYXN  (cytosol)
   Genes: HPMDBE_17365

26. AMP phosphoribohydrolase (rxn00131_c0), EC 3.2.2.4
   H2O + AMP <=> ribose-5-phosphate + Adenine  (cytosol)
   Genes: HPMDBE_06410

27. Adenosine:phosphate alpha-D-ribosyltransferase (rxn01138_c0), EC 2.4.2.1
   Phosphate + Adenosine <=> Adenine + Ribose 1-phosphate  (cytosol)
   Genes: HPMDBE_06250 or HPMDBE_12310

28. Xanthosine:orthophosphate ribosyltransferase (rxn01649_c0), EC 2.4.2.-, 2.4.2.1
   Phosphate + Xanthosine <=> XAN + Ribose 1-phosphate  (cytosol)
   Genes: HPMDBE_06250 or HPMDBE_12310

29. XMP:pyrophosphate phosphoribosyltransferase (rxn01544_c0), EC 2.4.2.22, 2.4.2.8
   PRPP + XAN => PPi + H+ + XMP  (cytosol)
   Genes: HPMDBE_08970

30. Xanthosine 5'-phosphate phosphohydrolase (rxn01961_c0), EC 3.1.3.5
   H2O + XMP => Phosphate + Xanthosine  (cytosol)
   Genes: HPMDBE_08270 or HPMDBE_10435 or HPMDBE_15675

31. IMP:NAD+ oxidoreductase (rxn00834_c0), EC 1.1.1.205
   H2O + NAD + IMP <=> NADH + H+ + XMP  (cytosol)
   Genes: HPMDBE_00460 or HPMDBE_13435

32. guanosine-3',5'-bis(diphosphate) 3'-diphosphohydrolase (rxn00242_c0), EC 3.1.7.2
   H2O + Guanosine 3',5'-bis(diphosphate) => PPi + GDP  (cytosol)
   Genes: HPMDBE_15020

33. ATP:AMP phosphotransferase (rxn00097_c0), EC 2.7.4.3
   ATP + AMP + H+ <=> 2 ADP  (cytosol)
   Genes: HPMDBE_11035

34. 2'-Deoxyguanosine 5'-triphosphate:oxydized-thioredoxin 2'-oxidoreductase (rxn05234_c0), EC 1.17.4.2
   GTP + trdrd => H2O + dGTP + trdox  (cytosol)
   Genes: HPMDBE_19380

35. dGTP:pyruvate 2-O-phosphotransferase (rxn01354_c0), EC 2.7.1.40
   Pyruvate + dGTP <=> Phosphoenolpyruvate + H+ + dGDP  (cytosol)
   Genes: HPMDBE_18815

36. dATP:pyruvate 2-O-phosphotransferase (rxn00840_c0), EC 2.7.1.40
   Pyruvate + dATP <=> Phosphoenolpyruvate + H+ + dADP  (cytosol)
   Genes: HPMDBE_18815

37. ATP:dAMP phosphotransferase (rxn01127_c0), EC 2.7.4.11, 2.7.4.3
   ATP + H+ + dAMP <=> ADP + dADP  (cytosol)
   Genes: HPMDBE_11035

38. ATP:dADP phosphotransferase (rxn00839_c0), EC 2.7.4.6
   ATP + dADP <=> ADP + dATP  (cytosol)
   Genes: HPMDBE_09375

39. ATP:(d)GMP phosphotransferase (rxn01509_c0), EC 2.7.4.12, 2.7.4.8
   ATP + H+ + dGMP <=> ADP + dGDP  (cytosol)
   Genes: HPMDBE_00810

40. ATP:dGDP phosphotransferase (rxn01353_c0), EC 2.7.4.6
   ATP + dGDP <=> ADP + dGTP  (cytosol)
   Genes: HPMDBE_09375

41. dGTP triphosphohydrolase (rxn01352_c0), EC 3.1.5.1
   H2O + dGTP <=> Deoxyguanosine + Triphosphate  (cytosol)
   Genes: HPMDBE_19230

42. 2'-Deoxyguanosine 5'-triphosphate diphosphohydrolase (rxn01351_c0), EC 3.6.1.-, 3.6.1.19
   H2O + dGTP => PPi + 2 H+ + dGMP  (cytosol)
   Genes: HPMDBE_21620

43. 2'-Deoxyguanosine 5'-monophosphate phosphohydrolase (rxn01445_c0), EC 3.1.3.5
   H2O + dGMP => Phosphate + Deoxyguanosine  (cytosol)
   Genes: HPMDBE_08270 or HPMDBE_10435 or HPMDBE_15675

44. 5-phosphoribosylamine:diphosphate phospho-alpha-D-ribosyltransferase (glutamate-amidating) (rxn00790_c0), EC 2.4.2.14
   H2O + L-Glutamine + PRPP => PPi + L-Glutamate + H+ + 5-Phosphoribosylamine  (cytosol)
   Genes: HPMDBE_01605 or HPMDBE_03845

45. 5-Phospho-D-ribosylamine:glycine ligase (ADP-forming) (rxn02895_c0), EC 6.3.4.13
   ATP + Glycine + 5-Phosphoribosylamine => ADP + Phosphate + H+ + GAR  (cytosol)
   Genes: HPMDBE_18000

46. ATP:GDP phosphotransferase (rxn00237_c0), EC 2.7.4.6
   ATP + GDP <=> ADP + GTP  (cytosol)
   Genes: HPMDBE_09375

47. Adenosine 5'-monophosphate phosphohydrolase (rxn00132_c0), EC 3.1.3.5
   H2O + AMP => Phosphate + Adenosine  (cytosol)
   Genes: HPMDBE_08270 or HPMDBE_10435 or HPMDBE_15675

48. ATP:adenosine 5'-phosphotransferase (rxn00134_c0), EC 2.7.1.20, 2.7.1.74
   ATP + Adenosine => ADP + AMP + H+  (cytosol)
   Genes: HPMDBE_20820

49. 5-carboxyamino-1-(5-phospho-D-ribosyl)imidazole carboxymutase (rxn05115_c0), EC 5.4.99.18
   5-phosphoribosyl-5-carboxyaminoimidazole <=> 5'-Phosphoribosyl-4-carboxy-5-aminoimidazole  (cytosol)
   Genes: HPMDBE_18365

50. 1-(5-Phosphoribosyl)-5-amino-4-carboxyimidazole:L-aspartate ligase (ADP-forming) (rxn03147_c0), EC 6.3.2.6
   ATP + L-Aspartate + 5'-Phosphoribosyl-4-carboxy-5-aminoimidazole => ADP + Phosphate + H+ + SAICAR  (cytosol)
   Genes: HPMDBE_11480 or HPMDBE_15540

51. ATP:IDP phosphotransferase (rxn00515_c0), EC 2.7.4.6
   ATP + IDP <=> ADP + ITP  (cytosol)
   Genes: HPMDBE_09375

52. Inosine 5'-triphosphate pyrophosphohydrolase (rxn00514_c0), EC 3.6.1.-, 3.6.1.19, 3.6.1.8
   H2O + ITP => PPi + 2 H+ + IMP  (cytosol)
   Genes: HPMDBE_17515

53. ADPribose ribophosphohydrolase (rxn00775_c0), EC 3.6.1.-, 3.6.1.13, 3.6.1.21
   H2O + ADPribose => AMP + 2 H+ + ribose-5-phosphate  (cytosol)
   Genes: HPMDBE_00520

54. ATP:sulfate adenylyltransferase (rxn00379_c0), EC 2.7.7.4
   ATP + Sulfate <=> PPi + APS  (cytosol)
   Genes: HPMDBE_04945 and HPMDBE_04940

55. ATP:adenylylsulfate 3'-phosphotransferase (rxn00361_c0), EC 2.7.1.25
   ATP + APS => ADP + 3-phosphoadenylylsulfate + H+  (cytosol)
   Genes: HPMDBE_04945 or HPMDBE_04935

56. GTP:pyruvate 2-O-phosphotransferase (rxn00304_c0), EC 2.7.1.40
   Pyruvate + GTP => GDP + Phosphoenolpyruvate + H+  (cytosol)
   Genes: HPMDBE_18815

57. ATP:GTP 3'-diphosphotransferase (rxn00303_c0), EC 2.7.6.5
   ATP + GTP => AMP + 2 H+ + Guanosine 5'-triphosphate,3'-diphosphate  (cytosol)
   Genes: HPMDBE_12015 or HPMDBE_15020 or HPMDBE_15020

58. ATP diphosphate-lyase (cyclizing; 3',5'-cyclic-AMP-forming) (rxn00065_c0), EC 4.6.1.1
   ATP => PPi + H+ + cAMP  (cytosol)
   Genes: HPMDBE_05780 or HPMDBE_21445 or HPMDBE_05785 or HPMDBE_21445

59. 2',3'-Cyclic AMP 3'-nucleotidohydrolase (rxn02521_c0), EC 3.1.4.16
   H2O + 2',3'-Cyclic AMP => H+ + 3'-AMP  (cytosol)
   Genes: HPMDBE_08270 or HPMDBE_10435

60. 2',3'-Cyclic GMP 3'-nucleotidohydrolase (rxn03483_c0), EC 3.1.4.16
   H2O + 2',3'-Cyclic GMP => H+ + Gp  (cytosol)
   Genes: HPMDBE_08270 or HPMDBE_10435

61. GTP phosphohydrolase (vesicle-releasing) (rxn00241_c0), EC 3.6.1.15, 3.6.1.5, 3.6.5.1
   H2O + GTP => Phosphate + GDP + H+  (cytosol)
   Genes: HPMDBE_19225

62. 2'-Deoxyadenosine 5'-monophosphate phosphohydrolase (rxn01507_c0), EC 3.1.3.5
   H2O + dAMP => Phosphate + Deoxyadenosine  (cytosol)
   Genes: HPMDBE_08270 or HPMDBE_10435 or HPMDBE_15675

63. GTP diphosphohydrolase (diphosphate-forming) (rxn00301_c0), EC 3.6.1.19, 3.6.1.8
   H2O + GTP => PPi + 2 H+ + GMP  (cytosol)
   Genes: HPMDBE_21620

64. 2'-Deoxyguanosine 5'-diphosphate:oxidized-thioredoxin 2'-oxidoreductase (rxn05233_c0), EC 1.17.4.1
   GDP + trdrd => H2O + dGDP + trdox  (cytosol)
   Genes: HPMDBE_03070 or HPMDBE_04350 or HPMDBE_09950 or HPMDBE_10450 or HPMDBE_11170 or HPMDBE_11435 or HPMDBE_19815

65. ATP diphosphohydrolase (diphosphate-forming) (rxn00063_c0), EC 3.6.1.8
   H2O + ATP => PPi + AMP + 2 H+  (cytosol)
   Genes: HPMDBE_21620

66. ATP:dIDP phosphotransferase (rxn02517_c0), EC 2.7.4.6
   ATP + dIDP <=> ADP + dITP  (cytosol)
   Genes: HPMDBE_09375

67. 2'-Deoxyinosine-5'-triphosphate pyrophosphohydrolase (rxn02518_c0), EC 3.6.1.-, 3.6.1.19
   H2O + dITP => PPi + 2 H+ + dIMP  (cytosol)
   Genes: HPMDBE_17515

68. 2'-Deoxyadenosine 5'-triphosphate:oxydized-thioredoxin 2'-oxidoreductase (rxn05232_c0), EC 1.17.4.2
   ATP + trdrd => H2O + dATP + trdox  (cytosol)
   Genes: HPMDBE_19380

69. rxn04457 (rxn04457_c0)
   5-Hydroxy-2-oxo-4-ureido-2,5-dihydro-1H-imidazole-5-carboxylate => CO2 + (R)-Allantoin  (cytosol)

70. ATP hydrolysis (rxn00062_c0), EC 3.6.1.15, 3.6.1.3, 3.6.1.5
   ATP + H2O => ADP + Phosphate + H+  (cytosol)

Genes: HPMDBE_11040, HPMDBE_06250, HPMDBE_12310, HPMDBE_21275, HPMDBE_17515, HPMDBE_04945, HPMDBE_04935, HPMDBE_15020, HPMDBE_11035, HPMDBE_17365, HPMDBE_08270, HPMDBE_10435, HPMDBE_15675, HPMDBE_06410, HPMDBE_18815, HPMDBE_10605, HPMDBE_10610, HPMDBE_21200, HPMDBE_19380, HPMDBE_03370, HPMDBE_01605, HPMDBE_03845, HPMDBE_09375, HPMDBE_21575, HPMDBE_19230, HPMDBE_00810, HPMDBE_11480, HPMDBE_15540, HPMDBE_08970, HPMDBE_10975, HPMDBE_18365, HPMDBE_00520, HPMDBE_18000, HPMDBE_04940, HPMDBE_12015, HPMDBE_05780, HPMDBE_21445, HPMDBE_05785, HPMDBE_12230, HPMDBE_00460, HPMDBE_13435, HPMDBE_19225, HPMDBE_21620, HPMDBE_14955, HPMDBE_20820, HPMDBE_03070, HPMDBE_04350, HPMDBE_09950, HPMDBE_10450, HPMDBE_11170, HPMDBE_11435, HPMDBE_19815, HPMDBE_06470, HPMDBE_16670